Pathway: Fructose and mannose metabolism - Helicobacter pylori F16
KEGG pathway hef00051
Organism: Helicobacter pylori F16 (Prokaryotes > Bacteria > Campylobacterota > Helicobacter)
Derived from the reference map by orthology, which does not show that the pathway is active here.
Class: Metabolism > Carbohydrate metabolism

## GDP-L-Fuc biosynthesis, GDP-Man => GDP-L-Fuc (module M01016, complete in this genome)
1) GDP-mannose => GDP-4-dehydro-6-deoxy-D-mannose. GDP-mannose <=> GDP-4-dehydro-6-deoxy-D-mannose + H2O (R00888, EC 4.2.1.47). Catalysed by GDPmannose 4,6-dehydratase: gmd (HPF16_1278).
2) GDP-4-dehydro-6-deoxy-D-mannose => GDP-L-fucose. GDP-L-fucose + NADP+ <=> GDP-4-dehydro-6-deoxy-D-mannose + NADPH + H+ (R05692, EC 1.1.1.271). Catalysed by GDP-L-fucose synthase: nolK (HPF16_1277).

## GDP-Man biosynthesis, Man => GDP-Man (module M01015, partly present)
1) D-Mannose => D-Mannose 6-phosphate. Reaction R01326. No gene is listed for this step.
2) D-Mannose 6-phosphate <=> D-Mannose 1-phosphate (R01818, EC 5.4.2.8). Catalysed by phosphomannomutase / phosphoglucomutase: algC (HPF16_1210).
3) D-Mannose 1-phosphate => GDP-mannose. GTP + D-Mannose 1-phosphate <=> Diphosphate + GDP-mannose (R00885, EC 2.7.7.13). Catalysed by mannose-1-phosphate guanylyltransferase: algA (HPF16_1279).

## Further reactions
  D-Fructose 1,6-bisphosphate => D-Fructose 6-phosphate. D-Fructose 1,6-bisphosphate + H2O <=> D-Fructose 6-phosphate + Orthophosphate (R00762, EC 3.1.3.11). Catalysed by fructose-1,6-bisphosphatase I: fbp (HPF16_1445).
  D-Fructose 1,6-bisphosphate <=> D-Glyceraldehyde 3-phosphate. D-Fructose 1,6-bisphosphate <=> Glycerone phosphate + D-Glyceraldehyde 3-phosphate (R01068, EC 4.1.2.13). Catalysed by fructose-bisphosphate aldolase, class II: fba (HPF16_0184).
  D-Glyceraldehyde 3-phosphate <=> Glycerone phosphate (R01015, EC 5.3.1.1). Catalysed by triosephosphate isomerase (TIM): tpiA (HPF16_0200).
  D-Fructose 1-phosphate <=> Glycerone phosphate + D-Glyceraldehyde (R02568, EC 4.1.2.13). Catalysed by fructose-bisphosphate aldolase, class II: fba.
  L-Fuculose 1-phosphate => (S)-Lactaldehyde + Glycerone phosphate. L-Fuculose 1-phosphate <=> Glycerone phosphate + (S)-Lactaldehyde (R02262, EC 4.1.2.17). Catalysed by L-fuculose-phosphate aldolase: HPF16_0125.
  D-Allose 6-phosphate <=> D-Allulose 6-phosphate (R09030, EC 5.3.1.6). Catalysed by ribose 5-phosphate isomerase B: rpiB (HPF16_0785).

## Modules complete in this genome
  GDP-L-Fuc biosynthesis, GDP-Man => GDP-L-Fuc (M01016)
